# De Novo Triacylglycerol Biosynthesis TG(22:0/i-22:0/a-21:0) (PW144168)

Organism: Mus musculus
Category: Metabolic
Propagated by homology from PW037686

## Summary
A triglyceride (TG, triacylglycerol, TAG, or triacylglyceride) is an ester derived from glycerol and three fatty acids. Triglycerides are the main constituents of body fat in humans and other animals, as well as vegetable fat. They are also present in the blood to enable the bidirectional transference of adipose fat and blood glucose from the liver, and are a major component of human skin oils. (Wikipedia) De novo biosynthesis of triglycerides is also known as the phosphatidic acid pathway, and it is mainly associated with the liver and adipose tissue. All membrane-localized enzymes are coloured dark green in the image. First, dihydroxyacetone phosphate (or glycerone phosphate) from glycolysis is used by the cytosolic enzyme glycerol-3-phosphate dehydrogenase [NAD(+)] to synthesize sn-glycerol 3-phosphate. Second, the mitochondrial outer membrane enzyme glycerol-3-phosphate acyltransferase esterifies an acyl-group to the sn-1 position of sn-glycerol 3-phosphate to form 1-acyl-sn-glycerol 3-phosphate (lysophosphatidic acid or LPA). The next three steps are localized to the endoplasmic reticulum membrane. The enzyme 1-acyl-sn-glycerol-3-phosphate acyltransferase converts LPA into phosphatidic acid (1,2-diacyl-sn-glycerol 3-phosphate) by esterifying an acyl-group to the sn-2 position of the glycerol backbone. Next, magnesium-dependent phosphatidate phosphatase catalyzes the conversion of phosphatidic acid into diacylglycerol. Last, the enzyme diacylglycerol O-acyltransferase synthesizes triacylglycerol from diacylglycerol and a fatty acyl-CoA.

## Reactions among these elements
1. Dihydroxyacetone phosphate + NADH => Glycerol 3-phosphate + NAD; catalyst: Glycerol-3-phosphate dehydrogenase [NAD(+)], cytoplasmic (Gpd1)
2. Docosanoyl-CoA + Glycerol 3-phosphate => Coenzyme A + LysoPA(22:0/0:0); catalyst: Glycerol-3-phosphate acyltransferase (Gpam)
3. LysoPA(22:0/0:0) + Isodocosanoyl-CoA => Coenzyme A + PA(22:0/i-22:0); catalyst: 1-Acyl-sn-glycerol-3-phosphate acyltransferase (Agpat2)
4. PA(22:0/i-22:0) + Water => DG(22:0/i-22:0/0:0) + Phosphate; catalyst: Phosphatidate phosphatase (Lpin1)
5. DG(22:0/i-22:0/0:0) + Anteisoheneicosanoyl-CoA => TG(22:0/i-22:0/a-21:0) + Coenzyme A; catalyst: Diacylglycerol O-acyltransferase

## Proteins
Glycerol-3-phosphate dehydrogenase [NAD(+)], cytoplasmic (Gpd1, P13707); Glycerol-3-phosphate dehydrogenase [NAD(+)], cytoplasmic (Gpd1, Q5DTS5); Glycerol-3-phosphate acyltransferase; 1-acyl-sn-glycerol-3-phosphate acyltransferase

## Genes in the diagram
Gpam, Agpat1, Lpin1, Dgat1

## Metabolites
Anteisoheneicosanoyl-CoA; Coenzyme A; DG(22:0/i-22:0/0:0); Dihydroxyacetone phosphate; Docosanoyl-CoA; Glycerol 3-phosphate; Hydrogen Ion; Isodocosanoyl-CoA; LysoPA(22:0/0:0); NAD; NADH; PA(22:0/i-22:0); Phosphate; TG(22:0/i-22:0/a-21:0); Water